L-isoleucine biosynthesis V in an organism or community that the file does not name
Subsystem of Mada106 (Talon-Jost/SynCom), a genome-scale metabolic model of an organism or community that the file does not name. It holds 6 reactions and 2 genes.

- ATP + CoA + Acetate -> PPi + H+ + AMP + Acetyl-CoA in the cytosol. Acetate:CoA ligase (AMP-forming) (EC 6.2.1.1), encoded by gnl_DSMZ_unitig_0_quiver_consensus_2694344_2696239.
- ATP + Acetate -> PPi + Acetyl adenylate in the cytosol. ATP:acetate adenylyltransferase (EC 6.2.1.1), encoded by gnl_DSMZ_unitig_0_quiver_consensus_2694344_2696239.
- CoA + Acetyl adenylate -> H+ + AMP + Acetyl-CoA in the cytosol. acetyl adenylate:CoA acetyltransferase (EC 6.2.1.1), encoded by gnl_DSMZ_unitig_0_quiver_consensus_2694344_2696239.
- 2-Oxoglutarate + L-Leucine <-> L-Glutamate + 4MOP in the cytosol. L-Leucine:2-oxoglutarate aminotransferase (EC 2.6.1.42), encoded by gnl_DSMZ_unitig_0_quiver_consensus_936208_937305.
- 2-Oxoglutarate + L-Valine <-> L-Glutamate + 3-Methyl-2-oxobutanoate in the cytosol. L-Valine:2-oxoglutarate aminotransferase (EC 2.6.1.42), encoded by gnl_DSMZ_unitig_0_quiver_consensus_936208_937305.
- 2-Oxoglutarate + L-Isoleucine <-> L-Glutamate + 3MOP in the cytosol. L-Isoleucine:2-oxoglutarate aminotransferase (EC 2.6.1.42), encoded by gnl_DSMZ_unitig_0_quiver_consensus_936208_937305.